One subsystem of Leptolyngbya_sp.O-77 (paromita98/RECONSTRUCTION-OF-GENOME-SCALE-METABOLIC-MODEL), a genome-scale metabolic model of an organism or community that the file does not name: 20 reactions and 4 genes.

1. L-Tryptophan:2-oxoglutarate aminotransferase, EC 2.6.1.1, 2.6.1.57, 2.6.1.27
   2-Oxoglutarate + L-Tryptophan <-> L-Glutamate + Indolepyruvate  (cytosol)
   Genes: NZ_AP017367_1_1030362_1029211

2. L-Phenylalanine:2-oxoglutarate aminotransferase, EC 2.6.1.1, 2.6.1.57, 2.6.1.27
   2-Oxoglutarate + L-Phenylalanine <-> L-Glutamate + Phenylpyruvate  (cytosol)
   Genes: NZ_AP017367_1_1030362_1029211 or NZ_AP017367_1_4654066_4652891 or NZ_AP017367_1_504158_505339

3. 5-Hydroxy-L-tryptophan:2-oxoglutarate aminotransferase, EC 2.6.1.1, 2.6.1.57, 2.6.1.27
   2-Oxoglutarate + 5-Hydroxy-L-tryptophan <-> L-Glutamate + 5-Hydroxyindolepyruvate  (cytosol)
   Genes: NZ_AP017367_1_1030362_1029211

4. Ethanol:NAD+ oxidoreductase, EC 1.1.1.1
   NAD + Ethanol <-> H+ + NADH + Acetaldehyde  (cytosol)
   Genes: NZ_AP017367_1_4647411_4644808

5. Glycerol:NAD+ oxidoreductase, EC 1.1.1.1
   NAD + Glycerol <-> H+ + NADH + D-Glyceraldehyde  (cytosol)
   Genes: NZ_AP017367_1_4647411_4644808

6. Retinol:NAD+ oxidoreductase, EC 1.1.1.1
   NAD + Retinol <-> H+ + NADH + Retinal  (cytosol)
   Genes: NZ_AP017367_1_4647411_4644808

7. Propane-1,3-diol:NAD+ 1-oxidoreductase, EC 1.1.1.1
   H+ + NADH + Propanal <-> NAD + Optal  (cytosol)
   Genes: NZ_AP017367_1_4647411_4644808

8. Phenylethylalcohol:NAD+ oxidoreductase, EC 1.1.1.1
   NAD + 2-phenylethanol <-> H+ + NADH + alpha-Tolualdehyde  (cytosol)
   Genes: NZ_AP017367_1_4647411_4644808

9. 4-Hydroxyphenylethanol:NAD+ oxidoreductase, EC 1.1.1.1
   NAD + Tyrosol <-> H+ + NADH + 4-Hydroxyphenylacetaldehyde  (cytosol)
   Genes: NZ_AP017367_1_4647411_4644808

10. rxn03282, EC 1.1.1.1
   NAD + 5beta-Cholestane-3alpha,7alpha,26-triol <-> H+ + NADH + 3alpha,7alpha-Dihydroxy-5beta-cholestan-26-al  (cytosol)
   Genes: NZ_AP017367_1_4647411_4644808

11. 3,4-Dihydroxyphenylethyleneglycol:NAD+ oxidoreductase, EC 1.1.1.1
   NAD + 3,4-Dihydroxyphenylethyleneglycol <-> H+ + NADH + 3,4-Dihydroxymandelaldehyde  (cytosol)
   Genes: NZ_AP017367_1_4647411_4644808

12. 3-Methylbutanol:NAD(P) oxidoreductase, EC 1.1.1.1
   NAD + Isoamyl alcohol <-> H+ + NADH + 3-Methylbutanal  (cytosol)
   Genes: NZ_AP017367_1_4647411_4644808

13. 1-hydroxymethylnaphthalene:NAD+ oxidoreductase, EC 1.1.1.1
   NAD + 1-Naphthalenemethanol <-> H+ + NADH + 1-Naphthaldehyde  (cytosol)
   Genes: NZ_AP017367_1_4647411_4644808

14. (2-naphthyl)methanol:NAD+ oxidoreductase, EC 1.1.1.1
   NAD + (2-Naphthyl)methanol <-> H+ + NADH + 2-Naphthaldehyde  (cytosol)
   Genes: NZ_AP017367_1_4647411_4644808

15. Trichloroethanol:NAD+ oxidoreductase, EC 1.1.1.1
   H+ + NADH + Chloral hydrate -> H2O + NAD + Trichloroethanol  (cytosol)
   Genes: NZ_AP017367_1_4647411_4644808

16. alcophosphamide:NAD+ oxidoreductase, EC 1.1.1.1
   H+ + NADH + Aldophosphamide <-> NAD + Alcophosphamide  (cytosol)
   Genes: NZ_AP017367_1_4647411_4644808

17. 2-phenyl-1,3-propanediol monocarbamate:NAD+ oxidoreductase, EC 1.1.1.1
   NAD + 2-Phenyl-1,3-propanediol monocarbamate <-> H+ + NADH + 3-Carbamoyl-2-phenylpropionaldehyde  (cytosol)
   Genes: NZ_AP017367_1_4647411_4644808

18. 4-hydroxy-5-phenyltetrahydro-1,3-oxazin-2-one:NAD+ oxidoreductase, EC 1.1.1.1
   NAD + 4-Hydroxy-5-phenyltetrahydro-1,3-oxazin-2-one <-> H+ + NADH + 5-Phenyl-1,3-oxazinane-2,4-dione  (cytosol)
   Genes: NZ_AP017367_1_4647411_4644808

19. trans-3-Chloro-2-propene-1-ol:NAD+ oxidoreductase, EC 1.1.1.1
   NAD + trans-3-Chloro-2-propene-1-ol <-> H+ + NADH + 3-Chloroallyl aldehyde  (cytosol)
   Genes: NZ_AP017367_1_4647411_4644808

20. cis-3-Chloro-2-propene-1-ol:NAD+ oxidoreductase, EC 1.1.1.1
   NAD + cis-3-Chloro-2-propene-1-ol <-> H+ + NADH + cis-3-Chloroallyl aldehyde  (cytosol)
   Genes: NZ_AP017367_1_4647411_4644808

Subsystem: L-tyrosine degradation III